Beta oxidation of unsaturated fatty acids (n-9) (mitochondrial) in Homo sapiens
Subsystem of ecModel (SysBioChalmers/EnzymeConstrained_humanModels), a genome-scale metabolic model of Homo sapiens. It holds 43 reactions and 13 genes.

- (13Z)-docosenoyl-CoA + FAD => pmet_HMR_3218 in the mitochondria. (arm), encoded by ACADVL or ACADM or ACAD9.
- 6.825e-06 prot_P49748 [extracellular] + pmet_HMR_3218 [mitochondria] => FADH2 [mitochondria] + trans,cis-2,13-docosadienoyl-CoA [mitochondria]. (No1), encoded by ACADVL.
- H2O [mitochondria] + trans,cis-2,13-docosadienoyl-CoA [mitochondria] + 4.9017e-08 prot_P30084 [extracellular] + 4.9017e-08 prot_P40939 [extracellular] + 4.9017e-08 prot_Q08426 [extracellular] => 3(S)-hydroxy-13-cis-docosenoyl-CoA [mitochondria]. (No1), encoded by HADHA and EHHADH and ECHS1.
- 3(S)-hydroxy-13-cis-docosenoyl-CoA [mitochondria] + NAD+ [mitochondria] + 1.5288e-07 prot_P40939 [extracellular] + 1.5288e-07 prot_Q16836 [extracellular] + 1.5288e-07 prot_Q99714 [extracellular] => 3-oxo-13cis-docosenoyl-CoA [mitochondria] + H+ [mitochondria] + NADH [mitochondria]. (No1), encoded by HSD17B10 and HADHA and HADH.
- 3-oxo-13cis-docosenoyl-CoA [mitochondria] + CoA [mitochondria] + 1.8769e-05 prot_P40939 [extracellular] + 1.8769e-05 prot_P42765 [extracellular] + 1.8769e-05 prot_P55084 [extracellular] => (11Z)-eicosenoyl-CoA [mitochondria] + acetyl-CoA [mitochondria]. (No1), encoded by HADHA and HADHB and ACAA2.
- (11Z)-eicosenoyl-CoA + FAD => pmet_HMR_3222 in the mitochondria. (arm), encoded by ACADVL or ACADM or ACAD9.
- 6.825e-06 prot_P49748 [extracellular] + pmet_HMR_3222 [mitochondria] => FADH2 [mitochondria] + trans,cis-2,11-eicosadienoyl-CoA [mitochondria]. (No1), encoded by ACADVL.
- H2O [mitochondria] + trans,cis-2,11-eicosadienoyl-CoA [mitochondria] + 4.9017e-08 prot_P30084 [extracellular] + 4.9017e-08 prot_P40939 [extracellular] + 4.9017e-08 prot_Q08426 [extracellular] => 3(S)-hydroxy-11-cis-eicosenoyl-CoA [mitochondria]. (No1), encoded by HADHA and EHHADH and ECHS1.
- 3(S)-hydroxy-11-cis-eicosenoyl-CoA [mitochondria] + NAD+ [mitochondria] + 1.5288e-07 prot_P40939 [extracellular] + 1.5288e-07 prot_Q16836 [extracellular] + 1.5288e-07 prot_Q99714 [extracellular] => 3-oxo-11-cis-eicosenoyl-CoA [mitochondria] + H+ [mitochondria] + NADH [mitochondria]. (No1), encoded by HSD17B10 and HADHA and HADH.
- 3-oxo-11-cis-eicosenoyl-CoA [mitochondria] + CoA [mitochondria] + 1.8769e-05 prot_P40939 [extracellular] + 1.8769e-05 prot_P42765 [extracellular] + 1.8769e-05 prot_P55084 [extracellular] => acetyl-CoA [mitochondria] + oleoyl-CoA [mitochondria]. (No1), encoded by HADHA and HADHB and ACAA2.
- FAD + oleoyl-CoA => pmet_HMR_3226 in the mitochondria. (arm), encoded by ACADVL or ACADM or ACAD9.
- 6.825e-06 prot_P49748 [extracellular] + pmet_HMR_3226 [mitochondria] => FADH2 [mitochondria] + trans,cis-octadeca-2,9-dienoyl-CoA [mitochondria]. (No1), encoded by ACADVL.
- H2O [mitochondria] + trans,cis-octadeca-2,9-dienoyl-CoA [mitochondria] + 4.9017e-08 prot_P30084 [extracellular] + 4.9017e-08 prot_P40939 [extracellular] + 4.9017e-08 prot_Q08426 [extracellular] => (S)-3-hydroxyoleyleoyl-CoA [mitochondria]. (No1), encoded by HADHA and EHHADH and ECHS1.
- (S)-3-hydroxyoleyleoyl-CoA [mitochondria] + NAD+ [mitochondria] + 1.5288e-07 prot_P40939 [extracellular] + 1.5288e-07 prot_Q16836 [extracellular] + 1.5288e-07 prot_Q99714 [extracellular] => 3-oxooleoyl-CoA [mitochondria] + H+ [mitochondria] + NADH [mitochondria]. (No1), encoded by HSD17B10 and HADHA and HADH.
- 3-oxooleoyl-CoA [mitochondria] + CoA [mitochondria] + 1.8769e-05 prot_P40939 [extracellular] + 1.8769e-05 prot_P42765 [extracellular] + 1.8769e-05 prot_P55084 [extracellular] => 7-hexadecenoyl-CoA [mitochondria] + acetyl-CoA [mitochondria]. (No1), encoded by HADHA and HADHB and ACAA2.
- 7-hexadecenoyl-CoA + FAD => pmet_HMR_3230 in the mitochondria. (arm), encoded by ACADVL or ACADM or ACAD9.
- 6.825e-06 prot_P49748 [extracellular] + pmet_HMR_3230 [mitochondria] => FADH2 [mitochondria] + trans,cis-hexadeca-2,7-dienoyl-CoA [mitochondria]. (No1), encoded by ACADVL.
- H2O [mitochondria] + trans,cis-hexadeca-2,7-dienoyl-CoA [mitochondria] + 4.9017e-08 prot_P30084 [extracellular] + 4.9017e-08 prot_P40939 [extracellular] + 4.9017e-08 prot_Q08426 [extracellular] => (S)-3-hydroxy-7-hexadecenoyl-CoA [mitochondria]. (No1), encoded by HADHA and EHHADH and ECHS1.
- (S)-3-hydroxy-7-hexadecenoyl-CoA [mitochondria] + NAD+ [mitochondria] + 1.5288e-07 prot_P40939 [extracellular] + 1.5288e-07 prot_Q16836 [extracellular] + 1.5288e-07 prot_Q99714 [extracellular] => 3-oxo-7-hexadecenoyl-CoA [mitochondria] + H+ [mitochondria] + NADH [mitochondria]. (No1), encoded by HSD17B10 and HADHA and HADH.
- 3-oxo-7-hexadecenoyl-CoA [mitochondria] + CoA [mitochondria] + 1.8769e-05 prot_P40939 [extracellular] + 1.8769e-05 prot_P42765 [extracellular] + 1.8769e-05 prot_P55084 [extracellular] => 5-tetradecenoyl-CoA [mitochondria] + acetyl-CoA [mitochondria]. (No1), encoded by HADHA and HADHB and ACAA2.
- 5-tetradecenoyl-CoA + FAD => pmet_HMR_3234 in the mitochondria. (arm), encoded by ACADVL or ACADM or ACAD9.
- 6.825e-06 prot_P49748 [extracellular] + pmet_HMR_3234 [mitochondria] => FADH2 [mitochondria] + trans,cis-myristo-2,5-dienoyl-CoA [mitochondria]. (No1), encoded by ACADVL.
- H2O [mitochondria] + trans,cis-myristo-2,5-dienoyl-CoA [mitochondria] + 4.9017e-08 prot_P30084 [extracellular] + 4.9017e-08 prot_P40939 [extracellular] + 4.9017e-08 prot_Q08426 [extracellular] => cis-(3S)-hydroxytetradec-5-enoyl-CoA [mitochondria]. (No1), encoded by HADHA and EHHADH and ECHS1.
- cis-(3S)-hydroxytetradec-5-enoyl-CoA [mitochondria] + NAD+ [mitochondria] + 1.5288e-07 prot_P40939 [extracellular] + 1.5288e-07 prot_Q16836 [extracellular] + 1.5288e-07 prot_Q99714 [extracellular] => 3-oxomyrist-5-enoyl-CoA [mitochondria] + H+ [mitochondria] + NADH [mitochondria]. (No1), encoded by HSD17B10 and HADHA and HADH.
- 3-oxomyrist-5-enoyl-CoA [mitochondria] + CoA [mitochondria] + 1.8769e-05 prot_P40939 [extracellular] + 1.8769e-05 prot_P42765 [extracellular] + 1.8769e-05 prot_P55084 [extracellular] => (3Z)-dodecenoyl-CoA [mitochondria] + acetyl-CoA [mitochondria]. (No1), encoded by HADHA and HADHB and ACAA2.
- (3Z)-dodecenoyl-CoA => pmet_HMR_3239_REV in the mitochondria. (reversible) (arm), encoded by ECH1 or ECI1 or ECI2.
- 5.6805e-08 prot_Q13011 [extracellular] + pmet_HMR_3239_REV [mitochondria] => (2E)-dodecenoyl-CoA [mitochondria]. (reversible) (No1), encoded by ECH1.
- (2E)-dodecenoyl-CoA => pmet_HMR_3239 in the mitochondria. (arm), encoded by ECH1 or ECI1 or ECI2.
- 5.6805e-08 prot_Q13011 [extracellular] + pmet_HMR_3239 [mitochondria] => (3Z)-dodecenoyl-CoA [mitochondria]. (No1), encoded by ECH1.
- 1.0175e-05 prot_P42126 [extracellular] + pmet_HMR_3239 [mitochondria] => (3Z)-dodecenoyl-CoA [mitochondria]. (No2), encoded by ECI1.
- 1.0175e-05 prot_O75521 [extracellular] + pmet_HMR_3239 [mitochondria] => (3Z)-dodecenoyl-CoA [mitochondria]. (No3), encoded by ECI2.
- 1.0175e-05 prot_P42126 [extracellular] + pmet_HMR_3239_REV [mitochondria] => (2E)-dodecenoyl-CoA [mitochondria]. (reversible) (No2), encoded by ECI1.
- 1.0175e-05 prot_O75521 [extracellular] + pmet_HMR_3239_REV [mitochondria] => (2E)-dodecenoyl-CoA [mitochondria]. (reversible) (No3), encoded by ECI2.
- 1.4468e-05 prot_P11310 [extracellular] + pmet_HMR_3234 [mitochondria] => FADH2 [mitochondria] + trans,cis-myristo-2,5-dienoyl-CoA [mitochondria]. (No2), encoded by ACADM.
- 2.8637e-08 prot_Q9H845 [extracellular] + pmet_HMR_3234 [mitochondria] => FADH2 [mitochondria] + trans,cis-myristo-2,5-dienoyl-CoA [mitochondria]. (No3), encoded by ACAD9.
- 1.4468e-05 prot_P11310 [extracellular] + pmet_HMR_3230 [mitochondria] => FADH2 [mitochondria] + trans,cis-hexadeca-2,7-dienoyl-CoA [mitochondria]. (No2), encoded by ACADM.
- 2.8637e-08 prot_Q9H845 [extracellular] + pmet_HMR_3230 [mitochondria] => FADH2 [mitochondria] + trans,cis-hexadeca-2,7-dienoyl-CoA [mitochondria]. (No3), encoded by ACAD9.
- 1.4468e-05 prot_P11310 [extracellular] + pmet_HMR_3226 [mitochondria] => FADH2 [mitochondria] + trans,cis-octadeca-2,9-dienoyl-CoA [mitochondria]. (No2), encoded by ACADM.
- 2.8637e-08 prot_Q9H845 [extracellular] + pmet_HMR_3226 [mitochondria] => FADH2 [mitochondria] + trans,cis-octadeca-2,9-dienoyl-CoA [mitochondria]. (No3), encoded by ACAD9.
- 1.4468e-05 prot_P11310 [extracellular] + pmet_HMR_3222 [mitochondria] => FADH2 [mitochondria] + trans,cis-2,11-eicosadienoyl-CoA [mitochondria]. (No2), encoded by ACADM.
- 2.8637e-08 prot_Q9H845 [extracellular] + pmet_HMR_3222 [mitochondria] => FADH2 [mitochondria] + trans,cis-2,11-eicosadienoyl-CoA [mitochondria]. (No3), encoded by ACAD9.
- 1.4468e-05 prot_P11310 [extracellular] + pmet_HMR_3218 [mitochondria] => FADH2 [mitochondria] + trans,cis-2,13-docosadienoyl-CoA [mitochondria]. (No2), encoded by ACADM.
- 2.8637e-08 prot_Q9H845 [extracellular] + pmet_HMR_3218 [mitochondria] => FADH2 [mitochondria] + trans,cis-2,13-docosadienoyl-CoA [mitochondria]. (No3), encoded by ACAD9.

Genes: ACADVL, ACADM, ACAD9, HADHA, EHHADH, ECHS1, HSD17B10, HADH, HADHB, ACAA2, ECH1, ECI1, ECI2